P3_A9 (Mvgnu/glyclact): Fatty Acid Metabolism
Organism: an organism or community that the file does not name
60 reactions and 3 genes.
The model file names no subsystems; reactions are grouped by the subsystem or pathway that their identifiers have in BiGG, VMH, KEGG or MetaCyc, so a group may be only a fragment of its pathway.

1. 3 hydroxyacyl CoA dehydratase  3 hydroxyheptanoyl CoA (ECOAH14)
   H2O + Hep 2 enoyl CoA ⇌ 3 Hydroxyheptanoyl CoA  (cytosol)
   Genes: IEIDKBMP_01349

2. 3 hydroxyacyl CoA dehydrogenase   3 oxoheptaryl CoA (HACD10i)
   3 Hydroxyheptanoyl CoA + NAD+ → 3 oxoheptanoyl CoA + H+ + NADH  (cytosol)

3. 3 hydroxyacyl CoA dehydratase  3 hydroxynonanoyl CoA (ECOAH15)
   H2O + Nona 2 enoyl CoA ⇌ 3 Hydroxynonanoyl CoA  (cytosol)
   Genes: IEIDKBMP_01349

4. 3 hydroxyacyl CoA dehydrogenase  3 oxononaryl CoA (HACD11i)
   3 Hydroxynonanoyl CoA + NAD+ → 3 Oxononanoyl CoA + H+ + NADH  (cytosol)

5. 3 hydroxyacyl CoA dehydratase  3 hydroxyphenyldecanoyl CoA (ECOAH16)
   H2O + Phenyl deca 2 enoyl CoA ⇌ 3 Hydroxyphenyldecanoyl CoA  (cytosol)
   Genes: IEIDKBMP_01349

6. 3 hydroxyacyl CoA dehydrogenase  3 oxophenydecanoyl CoA (HACD12i)
   3 Hydroxyphenyldecanoyl CoA + NAD+ → 3 Oxophenyldecanoyl CoA + H+ + NADH  (cytosol)

7. 3 hydroxyacyl CoA dehydratase  3 hydroxyphenylnonanoyl CoA (ECOAH17)
   H2O + Phenyl nona 2 enoyl CoA ⇌ 3 Hydroxyphenylnonanoyl CoA  (cytosol)
   Genes: IEIDKBMP_01349

8. 3 hydroxyacyl CoA dehydrogenase  3 oxophenynonanoyl CoA (HACD13i)
   3 Hydroxyphenylnonanoyl CoA + NAD+ → 3 Oxophenylnonanoyl CoA + H+ + NADH  (cytosol)

9. 3 hydroxyacyl CoA dehydratase  3 hydroxyphenyloctanoyl CoA (ECOAH18)
   H2O + Phenyl octa 2 enoyl CoA ⇌ 3 Hydroxyphenyloctanoyl CoA  (cytosol)
   Genes: IEIDKBMP_01349

10. 3 hydroxyacyl CoA dehydrogenase  3 oxophenyoctanoyl CoA (HACD14i)
   3 Hydroxyphenyloctanoyl CoA + NAD+ → 3 Oxophenyloctanoyl CoA + H+ + NADH  (cytosol)

11. 3 hydroxyacyl CoA dehydratase  3 hydroxyphenylheptanoyl CoA (ECOAH19)
   H2O + Phenyl hepta 2 enoyl CoA ⇌ 3 Hydroxyphenylheptanoyl CoA  (cytosol)
   Genes: IEIDKBMP_01349

12. 3 hydroxyacyl CoA dehydrogenase  3 oxophenyheptanoyl CoA (HACD15i)
   3 Hydroxyphenylheptanoyl CoA + NAD+ → 3 Oxophenylheptanoyl CoA + H+ + NADH  (cytosol)

13. 3 hydroxyacyl CoA dehydratase  3 hydroxyphenylhexanoyl CoA (ECOAH20)
   H2O + Phenyl hexa 2 enoyl CoA ⇌ 3 Hydroxyphenylhexanoyl CoA  (cytosol)
   Genes: IEIDKBMP_01349

14. 3 hydroxyacyl CoA dehydrogenase  3 oxophenyhexanoyl CoA (HACD16i)
   3 Hydroxyphenylhexanoyl CoA + NAD+ → 3 Oxophenylhexanoyl CoA + H+ + NADH  (cytosol)

15. 3 hydroxyacyl CoA dehydratase  3 hydroxyphenylpentanoyl CoA (ECOAH21)
   H2O + Phenyl pent 2 enoyl CoA ⇌ 3 Hydroxyphenylpentanoyl CoA  (cytosol)
   Genes: IEIDKBMP_01349

16. 3 hydroxyacyl CoA dehydrogenase  3 oxophenypentanoyl CoA (HACD17i)
   3 Hydroxyphenylpentanoyl CoA + NAD+ → 3 Oxophenylpentanoyl CoA + H+ + NADH  (cytosol)

17. 3 hydroxyacyl CoA dehydratase  3 hydroxyphenylbutyryl CoA (ECOAH22)
   H2O + 4 Phenyl but 2 enoyl CoA ⇌ 3 Hydroxyphenylbutanoyl CoA  (cytosol)
   Genes: IEIDKBMP_01349

18. 3 hydroxyacyl CoA dehydrogenase  3 oxophenybutyryl CoA (HACD18i)
   3 Hydroxyphenylbutanoyl CoA + NAD+ → 3 Oxophenylbutanoyl CoA + H+ + NADH  (cytosol)

19. 3 hydroxyacyl CoA dehydratase  3 hydroxy 6 acetylthiohexanoyl CoA (ECOAH23)
   6 acetylthiohex 2 enoyl CoA + H2O ⇌ 3 Hydroxy 6 acetylthiohexanoyl CoA  (cytosol)
   Genes: IEIDKBMP_01349

20. 3 hydroxyacyl CoA dehydrogenase  3 oxo 6acetylthiohexanoyl CoA (HACD19i)
   3 Hydroxy 6 acetylthiohexanoyl CoA + NAD+ → 3 Oxo 6 acetylthiohexanoyl CoA + H+ + NADH  (cytosol)

21. 3 hydroxyacyl CoA dehydratase  3 hydroxy  7Z  tetradecenyl CoA (ECOAH27)
   S 3 hydroxy 7Z tetradecenyl CoA ⇌ H2O + Trans cis tetradeca 2 7 dienoyl CoA  (cytosol)
   Genes: IEIDKBMP_01349

22. 3 hydroxyacyl CoA dehydratase  3 hydroxy  5Z  dodedecenyl CoA (ECOAH28)
   S 3 hydroxy 5Z dodedecenyl CoA ⇌ Trans cis dodedeca 2 5 dienoyl CoA + H2O  (cytosol)
   Genes: IEIDKBMP_01349

23. 3 hydroxyacyl CoA dehydratase  3 hydroxy  5Z  tetradecenyl CoA (ECOAH31)
   3-hydroxy-(5Z)-dodecenoyl-CoA ⇌ H2O + Trans cis tetradeca 2 5 dienoyl CoA  (cytosol)
   Genes: IEIDKBMP_01349

24. 3 hydroxyacyl CoA dehydratase  3 hydroxy  9Z 12Z  octadec dienyl CoA (ECOAH34)
   S 3 hydroxy 9Z 12Z octadecedienyl CoA ⇌ H2O + Trans cis cis octadeca 2 9 12 trienoyl CoA  (cytosol)
   Genes: IEIDKBMP_01349

25. Acyl CoA dehydrogenase  linoleic coenzyme A (ACOAD31f)
   FAD + Linoleic coenzyme A ⇌ FADH2 + Trans cis cis octadeca 2 9 12 trienoyl CoA + 2 H+  (cytosol)

26. 3 hydroxyacyl CoA dehydratase  3 hydroxy  7Z 10Z  hexadec dienyl CoA (ECOAH35)
   3-hydroxy-(7Z,10Z)-hexadecadienoyl-CoA ⇌ H2O + Trans cis cis hexadeca 2 7 10 trienoyl CoA  (cytosol)
   Genes: IEIDKBMP_01349

27. Acyl CoA dehydrogenase  cis cis hexadec 7 10 dienoyl CoA (ACOAD32f)
   FAD + Cis cis hexadec 7 10 dienoyl CoA ⇌ FADH2 + Trans cis cis hexadeca 2 7 10 trienoyl CoA  (cytosol)

28. 3 hydroxyacyl CoA dehydratase  3 hydroxy  5Z 8Z  tetradec dienyl CoA (ECOAH36)
   S 3 hydroxy 5Z 8Z tetradecedienyl CoA ⇌ H2O + Trans cis cis tetradec 2 5 8 trienoyl CoA  (cytosol)
   Genes: IEIDKBMP_01349

29. Acyl CoA dehydrogenase  cis cis tetradec 5 8 dienoyl CoA (ACOAD33f)
   FAD + Cis cis tetradec 5 8 dienoyl CoA ⇌ FADH2 + Trans cis cis tetradec 2 5 8 trienoyl CoA  (cytosol)

30. 3 hydroxyacyl CoA dehydratase  3 hydroxy  6Z  dodedecenyl CoA (ECOAH37)
   S 3 hydroxy 6Z dodedecenyl CoA ⇌ Trans cis dodedec 2 6 dienoyl CoA + H2O  (cytosol)
   Genes: IEIDKBMP_01349

31. Fatty acid CoA ligase  linoleic acid transport via vectoral Co A coupling (FACOAL182t2pp)
   ATP [cytosol] + CoA [cytosol] + H+ [periplasm] + Linoleic acid (all cis C18:2) n-6 [periplasm] → AMP [cytosol] + H+ [cytosol] + Linoleic coenzyme A [cytosol] + Diphosphate [cytosol]

32. Fatty acid  CoA ligase  pentanoate (FACOAL50i)
   ATP + CoA + Pentanoate → AMP + Diphosphate + Pentanoyl-CoA  (cytosol)

33. FAD_11
   CoA + FAD + NAD+ + Octanoyl-CoA (n-C8:0CoA) + 2 H+ → Acetyl-CoA + FADH2 + Hexacosanoyl-CoA + NADH  (cytosol)

34. Fatty acid synthase  n C80   lumped reaction (FAS80_L), EC 2.3.1.85
   Acetyl-CoA + 8 H+ + 3 Malonyl CoA + 6 NADPH → 3 CO2 + 4 CoA + 2 H2O + 6 NADP+ + Octanoate (n-C8:0)  (cytosol)
   Genes: IEIDKBMP_05136

35. Fatty acid synthase  n C100 (FAS100), EC 2.3.1.85
   3 H+ + Malonyl CoA + 2 NADPH + Octanoate (n-C8:0) → CO2 + CoA + Decanoate (n-C10:0) + H2O + 2 NADP+  (cytosol)
   Genes: IEIDKBMP_05136

36. Fatty acid synthase  n C120 (FAS120), EC 2.3.1.85
   Decanoate (n-C10:0) + 3 H+ + Malonyl CoA + 2 NADPH → CO2 + CoA + Dodecanoate (n-C12:0) + H2O + 2 NADP+  (cytosol)
   Genes: IEIDKBMP_05136

37. Fatty acid synthase  n C140 (FAS140), EC 2.3.1.85
   Dodecanoate (n-C12:0) + 3 H+ + Malonyl CoA + 2 NADPH → CO2 + CoA + H2O + 2 NADP+ + Tetradecanoate (n-C14:0)  (cytosol)
   Genes: IEIDKBMP_05136

38. Fatty acid synthase  n C160 (FAS160), EC 2.3.1.85
   3 H+ + Malonyl CoA + 2 NADPH + Tetradecanoate (n-C14:0) → CO2 + CoA + H2O + Hexadecanoate (n-C16:0) + 2 NADP+  (cytosol)
   Genes: IEIDKBMP_05136

39. Fatty acid synthase  n C180 (FAS180), EC 2.3.1.85
   3 H+ + Hexadecanoate (n-C16:0) + Malonyl CoA + 2 NADPH → CO2 + CoA + H2O + 2 NADP+ + Octadecanoate (n-C18:0)  (cytosol)
   Genes: IEIDKBMP_05136

40. Fatty acid synthase  n C181 (FAS181)
   4 H+ + Hexadecanoate (n-C16:0) + Malonyl CoA + 3 NADPH + O2 → CO2 + CoA + 3 H2O + 3 NADP+ + Octadecenoate (n-C18:1)  (cytosol)
   Genes: IEIDKBMP_05136

41. Fatty acid synthase  n C161 (FAS161)
   4 H+ + Malonyl CoA + 3 NADPH + O2 + Tetradecanoate (n-C14:0) → CO2 + CoA + 3 H2O + Hexadecenoate (n-C16:1) + 3 NADP+  (cytosol)
   Genes: IEIDKBMP_05136

42. FAO11
   ATP + 8 CoA + 6 FAD + 7 H2O + Hexadecenoate (n-C16:1) + 7 NAD+ → 8 Acetyl-CoA + AMP + 6 FADH2 + 7 H+ + 7 NADH + Diphosphate  (cytosol)

43. FAD_12
   CoA + FAD + Hexacosanoyl-CoA + NAD+ → Acetyl-CoA + Butanoyl-CoA + FADH2 + NADH + 2 H+  (cytosol)

44. FAD_13
   Butanoyl-CoA + CoA + FAD + 3 H2O + NAD+ → 2 Acetyl-CoA + FADH2 + 3 H+ + NADH  (cytosol)

45. 3 hydroxyacyl CoA dehydrogenase  3 oxo  7Z  tetradecenyl CoA (HACD22i)
   S 3 hydroxy 7Z tetradecenyl CoA + NAD+ → 3 oxo 7Z tetradecenyl CoA + H+ + NADH  (cytosol)

46. 3 hydroxyacyl CoA dehydrogenase  3 oxo  5Z  dodedecenyl CoA (HACD23i)
   S 3 hydroxy 5Z dodedecenyl CoA + NAD+ → 3 oxo 5Z dodedecenyl CoA + H+ + NADH  (cytosol)

47. 3 hydroxyacyl CoA dehydrogenase  3 oxo  5Z  tetradecenyl CoA (HACD26i)
   3-hydroxy-(5Z)-dodecenoyl-CoA + NAD+ → 3 oxo 5Z tetradecenyl CoA + H+ + NADH  (cytosol)

48. 3 hydroxyacyl CoA dehydrogenase  3 oxo  9Z 12Z  octadec dienyl CoA (HACD29i)
   S 3 hydroxy 9Z 12Z octadecedienyl CoA + NAD+ → 3 oxo 9Z 12Z octadec dienyl CoA + H+ + NADH  (cytosol)

49. Acetyl CoA C acyltransferase  cis cis hexadec 7 10 dienoyl CoA (KAT29)
   3 oxo 9Z 12Z octadec dienyl CoA + CoA → Acetyl-CoA + Cis cis hexadec 7 10 dienoyl CoA  (cytosol)

50. 3 hydroxyacyl CoA dehydrogenase  3 oxo  7Z 10Z  hexadec dienyl CoA (HACD30i)
   3-hydroxy-(7Z,10Z)-hexadecadienoyl-CoA + NAD+ → 3-oxo-(7Z,10Z)-hexadecadienoyl-CoA + H+ + NADH  (cytosol)

51. Acetyl CoA C acyltransferase  cis cis tetradec 5 8 dienoyl CoA (KAT30)
   3-oxo-(7Z,10Z)-hexadecadienoyl-CoA + CoA → Acetyl-CoA + Cis cis tetradec 5 8 dienoyl CoA  (cytosol)

52. 3 hydroxyacyl CoA dehydrogenase  3 oxo  5Z 8Z  tetradec dienyl CoA (HACD31i)
   S 3 hydroxy 5Z 8Z tetradecedienyl CoA + NAD+ → 3 oxo 5Z 8Z tetradec dienyl CoA + H+ + NADH  (cytosol)

53. Acetyl CoA C acyltransferase  cis cis dodedec 3 6 dienoyl CoA (KAT31)
   3 oxo 5Z 8Z tetradec dienyl CoA + CoA → Acetyl-CoA + Cis cis dodedec 3 6 dienoyl CoA  (cytosol)

54. Cis trans isomerization  cis trans isomerization  3Z 6Z dodec dienoyl CoA (23CTI3)
   Cis cis dodedec 3 6 dienoyl CoA → Trans cis dodedec 2 6 dienoyl CoA  (cytosol)

55. 3 hydroxyacyl CoA dehydrogenase  3 oxo  6Z  dodedecenyl CoA (HACD32i)
   S 3 hydroxy 6Z dodedecenyl CoA + NAD+ → 3 oxo 6Z dodedecenyl CoA + H+ + NADH  (cytosol)

56. Acetyl CoA C acyltransferase  4 cis decenoyl CoA (KAT32)
   3 oxo 6Z dodedecenyl CoA + CoA → Acetyl-CoA + 4 cis decenoyl CoA  (cytosol)

57. Acyl CoA dehydrogenase  4 cis decenoyl CoA (ACOAD34f)
   4 cis decenoyl CoA + FAD + 2 H+ ⇌ 2 trans 4 cis decadienoyl CoA + FADH2  (cytosol)

58. 2 4 dienoyl CoA reductase (24DECOAR)
   2 trans 4 cis decadienoyl CoA + H+ + NADPH → Trans-Dec-2-enoyl-CoA + NADP+  (cytosol)
   Genes: IEIDKBMP_02670

59. PLCD
   H2O + Phosphatidyl 1D myo inositol → 1,2-Diacyl-sn-glycerol (dihexadecanoyl, n-C16:0) + H+ + 1D-myo-Inositol 1-phosphate  (cytosol)

60. PLIPA1E160, EC 3.1.1.32
   H2O + Phosphatidylethanolamine (dihexadecanoyl, n-C16:0) → 2-Acyl-sn-glycero-3-phosphoethanolamine (n-C16:0) + H+ + Hexadecanoate (n-C16:0)  (cytosol)

Genes: IEIDKBMP_02670, IEIDKBMP_01349, IEIDKBMP_05136